Transport, periplasmatic in Escherichia coli TA280 (part 5 of 6)
Subsystem of AGORA2 Escherichia coli TA280, a genome-scale metabolic model of Escherichia coli TA280, version 2.01. It holds 1142 reactions.

reaction | equation | compartment | EC | gene rule | PMID
MNLtex: D-Mannitol diffusion extracellular to periplasm | D-Mannitol [extracellular space] <=> D-Mannitol [periplasm] | several | - | - | -
MNLptspp: mannitol transport via PEP:Pyr PTS, periplasmatic | D-Mannitol [periplasm] + Phosphoenolpyruvate [cytosol] => D-Mannitol 1-phosphate [cytosol] + Pyruvate [cytosol] | several | - | - | -
MOPStex: 3-(n-Morpholino)Propanesulfonic Acid diffusion extracellular to periplasm | 3-(n-Morpholino)Propanesulfonic Acid [extracellular space] <=> 3-(n-Morpholino)Propanesulfonic Acid [periplasm] | several | - | - | -
MOPSabcpp: MOPS transport via ABC system, periplasmatic | ATP [cytosol] + H2O [cytosol] + 3-(n-Morpholino)Propanesulfonic Acid [periplasm] => ADP [cytosol] + H+ [cytosol] + 3-(n-Morpholino)Propanesulfonic Acid [cytosol] + phosphate [cytosol] | several | - | - | -
MQN7tepp: Menaquinone 7 secretion, periplasmatic | Menaquinone 7 [cytosol] => Menaquinone 7 [periplasm] | several | - | - | -
MQN7tex: Menaquinone 7 diffusion extracellular to periplasm | Menaquinone 7 [extracellular space] <=> Menaquinone 7 [periplasm] | several | - | - | -
MRPHN_3GLCtex: Morphine 3-Glucuronide diffusion extracellular to periplasm | Morphine 3-Glucuronide [extracellular space] <=> Morphine 3-Glucuronide [periplasm] | several | - | - | -
MRPHN_3GLCt2pp: Glucuronate transport in via proton symport Morphine 3-Glucuronide, periplasmatic | H+ [periplasm] + Morphine 3-Glucuronide [periplasm] => H+ [cytosol] + Morphine 3-Glucuronide [cytosol] | several | - | - | -
MRPHN_6GLCtex: Morphine 6-Glucuronide diffusion extracellular to periplasm | Morphine 6-Glucuronide [extracellular space] <=> Morphine 6-Glucuronide [periplasm] | several | - | - | -
MRPHN_6GLCt2pp: Glucuronate transport in via proton symport Morphine 6-Glucuronide, periplasmatic | H+ [periplasm] + Morphine 6-Glucuronide [periplasm] => H+ [cytosol] + Morphine 6-Glucuronide [cytosol] | several | - | - | -
MRPHNtepp: beta-glucuronidase reaction product export Morphine, periplasmatic | Morphine [cytosol] => Morphine [periplasm] | several | - | - | -
MRPHNtex: Morphine diffusion extracellular to periplasm | Morphine [extracellular space] <=> Morphine [periplasm] | several | - | - | -
MSO3tex: methanesulfonate diffusion extracellular to periplasm | methanesulfonate [extracellular space] <=> methanesulfonate [periplasm] | several | - | - | -
MSO3abcpp: methanesulfonate transport via ABC system (periplasm), periplasmatic | ATP [cytosol] + H2O [cytosol] + methanesulfonate [periplasm] => ADP [cytosol] + H+ [cytosol] + methanesulfonate [cytosol] + phosphate [cytosol] | several | - | - | -
MTHFTepp: Transport of Thf, Extracellular , periplasmatic | 5-Methyltetrahydrofolate [cytosol] => 5-Methyltetrahydrofolate [periplasm] | several | - | - | -
MTZ_GLCtex: Metronidazole Beta-D-Glucuronide diffusion extracellular to periplasm | Metronidazole Beta-D-Glucuronide [extracellular space] <=> Metronidazole Beta-D-Glucuronide [periplasm] | several | - | - | -
MTZ_GLCt2pp: Glucuronate transport in via proton symport Metronidazole Beta-D-Glucuronide, periplasmatic | H+ [periplasm] + Metronidazole Beta-D-Glucuronide [periplasm] => H+ [cytosol] + Metronidazole Beta-D-Glucuronide [cytosol] | several | - | - | -
MTZtepp: beta-glucuronidase reaction product export Metronidazole, periplasmatic | Metronidazole [cytosol] => Metronidazole [periplasm] | several | - | - | -
MTZtex: Metronidazole diffusion extracellular to periplasm | Metronidazole [extracellular space] <=> Metronidazole [periplasm] | several | - | - | -
NA1tex: Sodium diffusion extracellular to periplasm | Sodium [extracellular space] <=> Sodium [periplasm] | several | - | - | -
NACt2rpp: Nicotinic acid transport by proton symport reversible, periplasmatic | H+ [cytosol] + Nicotinate [cytosol] <=> H+ [periplasm] + Nicotinate [periplasm] | several | - | - | -
NACtex: Nicotinate diffusion extracellular to periplasm | Nicotinate [extracellular space] <=> Nicotinate [periplasm] | several | - | - | -
NAt3_1pp: Sodium Proton Antiporter (H:Na Is 1:1), periplasmatic | H+ [periplasm] + Sodium [cytosol] <=> H+ [cytosol] + Sodium [periplasm] | several | - | - | -
NCAMt2rpp: Nicotinamide transport by proton symport reversible, periplasmatic | H+ [cytosol] + Nicotinamide [cytosol] <=> H+ [periplasm] + Nicotinamide [periplasm] | several | - | - | -
NCAMtex: Nicotinamide diffusion extracellular to periplasm | Nicotinamide [extracellular space] <=> Nicotinamide [periplasm] | several | - | - | -
NCHLPHNCLtex: Nitrosochloramphenicol diffusion extracellular to periplasm | Nitrosochloramphenicol [extracellular space] <=> Nitrosochloramphenicol [periplasm] | several | - | - | -
NH4tbpp: Transport of Ammonium ion, periplasmatic | Ammonium [periplasm] <=> Ammonium [cytosol] | several | - | - | -
NH4tex: Ammonium diffusion extracellular to periplasm | Ammonium [extracellular space] <=> Ammonium [periplasm] | several | - | - | -
NMNtex: NMN diffusion extracellular to periplasm | NMN [extracellular space] <=> NMN [periplasm] | several | - | - | -
NMNPpp: NMN permease, periplasmatic | NMN [periplasm] => NMN [cytosol] | several | - | - | -
NO2tex: Nitrite diffusion extracellular to periplasm | Nitrite [extracellular space] <=> Nitrite [periplasm] | several | - | - | -
NO2t2pp: nitrite transport in via proton symport, irreversible, periplasmatic | H+ [periplasm] + Nitrite [periplasm] => H+ [cytosol] + Nitrite [cytosol] | several | - | - | -
NO3t7pp: nitrate transport in via nitrite antiport, periplasmatic | Nitrite [cytosol] + Nitrate [periplasm] => Nitrite [periplasm] + Nitrate [cytosol] | several | - | - | -
NO3tex: Nitrate diffusion extracellular to periplasm | Nitrate [extracellular space] <=> Nitrate [periplasm] | several | - | - | -
NO3abcpp: nitrate transport via ABC system, periplasmatic | ATP [cytosol] + H2O [cytosol] + Nitrate [periplasm] => ADP [cytosol] + H+ [cytosol] + Nitrate [cytosol] + phosphate [cytosol] | several | 3.6.3.26 | - | -
NO3t2pp: nitrate transport in via proton symport, periplasmatic | H+ [periplasm] + Nitrate [periplasm] => H+ [cytosol] + Nitrate [cytosol] | several | - | - | -
NSLDP_M5_GLCtex: Nisoldipine (M5) Glucuronide diffusion extracellular to periplasm | Nisoldipine (M5) Glucuronide [extracellular space] <=> Nisoldipine (M5) Glucuronide [periplasm] | several | - | - | -
NSLDP_M5_GLCt2pp: Glucuronate transport in via proton symport Nisoldipine (M5) Glucuronide, periplasmatic | H+ [periplasm] + Nisoldipine (M5) Glucuronide [periplasm] => H+ [cytosol] + Nisoldipine (M5) Glucuronide [cytosol] | several | - | - | -
NSLDP_M5tepp: beta-glucuronidase reaction product export Nisoldipine (M5), periplasmatic | Nisoldipine (M5) [cytosol] => Nisoldipine (M5) [periplasm] | several | - | - | -
NSLDP_M5tex: Nisoldipine (M5) diffusion extracellular to periplasm | Nisoldipine (M5) [extracellular space] <=> Nisoldipine (M5) [periplasm] | several | - | - | -
NVERP_GLCtex: Norverapamil Glucuronide diffusion extracellular to periplasm | Norverapamil Glucuronide [extracellular space] <=> Norverapamil Glucuronide [periplasm] | several | - | - | -
NVERP_GLCt2pp: Glucuronate transport in via proton symport Norverapamil Glucuronide, periplasmatic | H+ [periplasm] + Norverapamil Glucuronide [periplasm] => H+ [cytosol] + Norverapamil Glucuronide [cytosol] | several | - | - | -
NVERPtex: Norverapamil diffusion extracellular to periplasm | Norverapamil [extracellular space] <=> Norverapamil [periplasm] | several | - | - | -
NZPtex: Nitrazepam, Benzalin, Neozepam diffusion extracellular to periplasm | Nitrazepam, Benzalin, Neozepam [extracellular space] <=> Nitrazepam, Benzalin, Neozepam [periplasm] | several | - | - | -
N_OH_PHTN_GLCtex: N-Hydroxylated Phenacetin Glucuronide diffusion extracellular to periplasm | N-Hydroxylated Phenacetin Glucuronide [extracellular space] <=> N-Hydroxylated Phenacetin Glucuronide [periplasm] | several | - | - | -
N_OH_PHTN_GLCt2pp: Glucuronate transport in via proton symport N-Hydroxylated Phenacetin Glucuronide, periplasmatic | N-Hydroxylated Phenacetin Glucuronide [periplasm] + H+ [periplasm] => N-Hydroxylated Phenacetin Glucuronide [cytosol] + H+ [cytosol] | several | - | - | -
N_OH_PHTNtepp: beta-glucuronidase reaction product export N-Hydroxylated Phenacetin, periplasmatic | N-Hydroxylated Phenacetin [cytosol] => N-Hydroxylated Phenacetin [periplasm] | several | - | - | -
N_OH_PHTNtex: N-Hydroxylated Phenacetin diffusion extracellular to periplasm | N-Hydroxylated Phenacetin [extracellular space] <=> N-Hydroxylated Phenacetin [periplasm] | several | - | - | -
O2t5ipp: O2 transport in via diffusion, periplasmatic | O2 [periplasm] => O2 [cytosol] | several | - | - | -
O2tex: O2 diffusion extracellular to periplasm | O2 [extracellular space] <=> O2 [periplasm] | several | - | - | -
OCDCAtex: octadecanoate (n-C18:0) diffusion extracellular to periplasm | octadecanoate (n-C18:0) [extracellular space] <=> octadecanoate (n-C18:0) [periplasm] | several | - | - | -
OCDCAt2pp: Octadecanoate transport via proton symport, periplasmatic | H+ [periplasm] + octadecanoate (n-C18:0) [periplasm] => H+ [cytosol] + octadecanoate (n-C18:0) [cytosol] | several | - | - | -
ODSM_EGLTMN_GLCtex: O-Desmethylepigalantamine Glucuronide diffusion extracellular to periplasm | O-Desmethylepigalantamine Glucuronide [extracellular space] <=> O-Desmethylepigalantamine Glucuronide [periplasm] | several | - | - | -
ODSM_EGLTMN_GLCt2pp: Glucuronate transport in via proton symport O-Desmethylepigalantamine Glucuronide, periplasmatic | H+ [periplasm] + O-Desmethylepigalantamine Glucuronide [periplasm] => H+ [cytosol] + O-Desmethylepigalantamine Glucuronide [cytosol] | several | - | - | -
ODSM_EGLTMNtepp: beta-glucuronidase reaction product export O-Desmethylepigalantamine, periplasmatic | O-Desmethylepigalantamine [cytosol] => O-Desmethylepigalantamine [periplasm] | several | - | - | -
ODSM_EGLTMNtex: O-Desmethylepigalantamine diffusion extracellular to periplasm | O-Desmethylepigalantamine [extracellular space] <=> O-Desmethylepigalantamine [periplasm] | several | - | - | -
ODSM_GLTMN_GLCtex: O-Desmethylgalantamine Glucuronide diffusion extracellular to periplasm | O-Desmethylgalantamine Glucuronide [extracellular space] <=> O-Desmethylgalantamine Glucuronide [periplasm] | several | - | - | -
ODSM_GLTMN_GLCt2pp: Glucuronate transport in via proton symport O-Desmethylgalantamine Glucuronide, periplasmatic | H+ [periplasm] + O-Desmethylgalantamine Glucuronide [periplasm] => H+ [cytosol] + O-Desmethylgalantamine Glucuronide [cytosol] | several | - | - | -
ODSM_GLTMNtepp: beta-glucuronidase reaction product export O-Desmethylgalantamine, periplasmatic | O-Desmethylgalantamine [cytosol] => O-Desmethylgalantamine [periplasm] | several | - | - | -
ODSM_GLTMNtex: O-Desmethylgalantamine diffusion extracellular to periplasm | O-Desmethylgalantamine [extracellular space] <=> O-Desmethylgalantamine [periplasm] | several | - | - | -
OH_ETR_GLCtex: Etravarine Monohydroxylated Glucuronide (M7) diffusion extracellular to periplasm | Etravarine Monohydroxylated Glucuronide (M7) [extracellular space] <=> Etravarine Monohydroxylated Glucuronide (M7) [periplasm] | several | - | - | -
OH_ETR_GLCt2pp: Glucuronate transport in via proton symport Etravarine Monohydroxylated Glucuronide (M7), periplasmatic | H+ [periplasm] + Etravarine Monohydroxylated Glucuronide (M7) [periplasm] => H+ [cytosol] + Etravarine Monohydroxylated Glucuronide (M7) [cytosol] | several | - | - | -
OH_ETRtepp: beta-glucuronidase reaction product export Etravarine Monohydroxylated (M1  M2  M3), periplasmatic | Etravarine Monohydroxylated (M1, M2, M3) [cytosol] => Etravarine Monohydroxylated (M1, M2, M3) [periplasm] | several | - | - | -
OH_ETRtex: Etravarine Monohydroxylated (M1, M2, M3) diffusion extracellular to periplasm | Etravarine Monohydroxylated (M1, M2, M3) [extracellular space] <=> Etravarine Monohydroxylated (M1, M2, M3) [periplasm] | several | - | - | -
OH_PBL_GLCtex: Phenobarbital O-Glucuronide diffusion extracellular to periplasm | Phenobarbital O-Glucuronide [extracellular space] <=> Phenobarbital O-Glucuronide [periplasm] | several | - | - | -
OH_PBL_GLCt2pp: Glucuronate transport in via proton symport Phenobarbital O-Glucuronide, periplasmatic | H+ [periplasm] + Phenobarbital O-Glucuronide [periplasm] => H+ [cytosol] + Phenobarbital O-Glucuronide [cytosol] | several | - | - | -
OH_PBLtepp: beta-glucuronidase reaction product export P-Hydroxyphenobarbital, periplasmatic | P-Hydroxyphenobarbital [cytosol] => P-Hydroxyphenobarbital [periplasm] | several | - | - | -
OH_PBLtex: P-Hydroxyphenobarbital diffusion extracellular to periplasm | P-Hydroxyphenobarbital [extracellular space] <=> P-Hydroxyphenobarbital [periplasm] | several | - | - | -
PACtex: phenylacetate diffusion extracellular to periplasm | phenylacetate [extracellular space] <=> phenylacetate [periplasm] | several | - | - | -
PACt2rpp: phenylacetate transport in via proton symporter, periplasmatic | H+ [periplasm] + phenylacetate [periplasm] <=> H+ [cytosol] + phenylacetate [cytosol] | several | - | - | -
PBtex: Lead diffusion extracellular to periplasm | Lead [extracellular space] <=> Lead [periplasm] | several | - | - | -
PBtpp: Lead (Pb+2) ABC transporter, periplasmatic | ATP [cytosol] + H2O [cytosol] + Lead [cytosol] => ADP [cytosol] + H+ [cytosol] + Lead [periplasm] + phosphate [cytosol] | several | - | - | -
PCRESOLtex: p-Cresol diffusion extracellular to periplasm | p-Cresol [extracellular space] <=> p-Cresol [periplasm] | several | - | - | -
PCRESOLt2rpp: p-cresol transport via proton symport, periplasmatic | H+ [periplasm] + p-Cresol [periplasm] <=> H+ [cytosol] + p-Cresol [cytosol] | several | - | - | -
PHEMEtex: Protoheme diffusion extracellular to periplasm | Protoheme [extracellular space] <=> Protoheme [periplasm] | several | - | - | -
HEMEtipp: Heme transport via ABC system, periplasmatic | ATP [cytosol] + H2O [cytosol] + Protoheme [periplasm] => ADP [cytosol] + H+ [cytosol] + Protoheme [cytosol] + phosphate [cytosol] | several | - | - | -
PHE_Ltex: L-phenylalanine diffusion extracellular to periplasm | L-phenylalanine [extracellular space] <=> L-phenylalanine [periplasm] | several | - | - | -
PHEt2pp: L-phenylalanine transport via proton symport, periplasmatic | H+ [periplasm] + L-phenylalanine [periplasm] => H+ [cytosol] + L-phenylalanine [cytosol] | several | - | - | -
PHEtecpp: Transport of L-Phenylalanine  via Diffusion, periplasmatic | L-phenylalanine [periplasm] <=> L-phenylalanine [cytosol] | several | - | - | -
PHPPA_GLCtex: 3-(3-Hydroxyphenyl)Propionate Glucuronide diffusion extracellular to periplasm | 3-(3-Hydroxyphenyl)Propionate Glucuronide [extracellular space] <=> 3-(3-Hydroxyphenyl)Propionate Glucuronide [periplasm] | several | - | - | -
PHPPA_GLCt2pp: Glucuronate transport in via proton symport 3-(3-Hydroxyphenyl)Propionate Glucuronide, periplasmatic | H+ [periplasm] + 3-(3-Hydroxyphenyl)Propionate Glucuronide [periplasm] => H+ [cytosol] + 3-(3-Hydroxyphenyl)Propionate Glucuronide [cytosol] | several | - | - | -
PHPPAtepp: beta-glucuronidase reaction product export 3-(3-hydroxyphenyl)propionate, periplasmatic | p-hydroxyphenylpropionic acid [cytosol] => p-hydroxyphenylpropionic acid [periplasm] | several | - | - | -
PHPPAtex: p-hydroxyphenylpropionic acid diffusion extracellular to periplasm | p-hydroxyphenylpropionic acid [extracellular space] <=> p-hydroxyphenylpropionic acid [periplasm] | several | - | - | -
PHTN_GLCtex: Phenacetin Glucuronide diffusion extracellular to periplasm | Phenacetin Glucuronide [extracellular space] <=> Phenacetin Glucuronide [periplasm] | several | - | - | -
PHTN_GLCt2pp: Glucuronate transport in via proton symport Phenacetin Glucuronide, periplasmatic | H+ [periplasm] + Phenacetin Glucuronide [periplasm] => H+ [cytosol] + Phenacetin Glucuronide [cytosol] | several | - | - | -
PIMEtex: Pimelate diffusion extracellular to periplasm | Pimelate [extracellular space] <=> Pimelate [periplasm] | several | - | - | -
PIMEtrpp: pimelate transport via diffusion, reversible, periplasmatic | Pimelate [periplasm] <=> Pimelate [cytosol] | several | - | - | -
PIabcpp: phosphate transport via ABC system, periplasmatic | ATP [cytosol] + H2O [cytosol] + phosphate [periplasm] => ADP [cytosol] + H+ [cytosol] + 2 phosphate [cytosol] | several | - | - | -
PIt6bipp: PIt6b irreversible, periplasmatic | H+ [periplasm] + phosphate [periplasm] => H+ [cytosol] + phosphate [cytosol] | several | - | - | -
PIt7irpp: PIt7ir, periplasmatic | 3 Sodium [periplasm] + phosphate [periplasm] => 3 Sodium [cytosol] + phosphate [cytosol] | several | - | - | -
PItex: hydrogenphosphate diffusion extracellular to periplasm | phosphate [extracellular space] <=> phosphate [periplasm] | several | - | - | -
PNTO_Rtex: (R)-Pantothenate diffusion extracellular to periplasm | (R)-Pantothenate [extracellular space] <=> (R)-Pantothenate [periplasm] | several | - | - | -
PNTOt4pp: Pantothenate sodium symporter, periplasmatic | Sodium [periplasm] + (R)-Pantothenate [periplasm] => Sodium [cytosol] + (R)-Pantothenate [cytosol] | several | - | - | -
PPAt2rpp: Propionate transport via proton symport reversible, periplasmatic | H+ [cytosol] + Propionate [cytosol] <=> H+ [periplasm] + Propionate [periplasm] | several | - | - | -
PPAtex: propionate diffusion extracellular to periplasm | Propionate [extracellular space] <=> Propionate [periplasm] | several | - | - | -
PPIt2epp: Diphosphate export via proton symport, periplasmatic | H+ [cytosol] + Diphosphate [cytosol] => H+ [periplasm] + Diphosphate [periplasm] | several | - | - | -
PPItex: Diphosphate diffusion extracellular to periplasm | Diphosphate [extracellular space] <=> Diphosphate [periplasm] | several | - | - | -
PPPNtex: Phenylpropanoate diffusion extracellular to periplasm | Phenylpropanoate [extracellular space] <=> Phenylpropanoate [periplasm] | several | - | - | -
PPPNt2rpp: 3-phenylpropionate transport via proton symport, reversible, periplasmatic | H+ [periplasm] + Phenylpropanoate [periplasm] <=> H+ [cytosol] + Phenylpropanoate [cytosol] | several | - | - | -
PROB_GLCtex: Probenecid Acyl Beta-D-Glucuronide diffusion extracellular to periplasm | Probenecid Acyl Beta-D-Glucuronide [extracellular space] <=> Probenecid Acyl Beta-D-Glucuronide [periplasm] | several | - | - | -
PROB_GLCt2pp: Glucuronate transport in via proton symport Probenecid Acyl Beta-D-Glucuronide, periplasmatic | H+ [periplasm] + Probenecid Acyl Beta-D-Glucuronide [periplasm] => H+ [cytosol] + Probenecid Acyl Beta-D-Glucuronide [cytosol] | several | - | - | -
PROBtepp: beta-glucuronidase reaction product export Probenecid, periplasmatic | Probenecid [cytosol] => Probenecid [periplasm] | several | - | - | -
PROBtex: Probenecid diffusion extracellular to periplasm | Probenecid [extracellular space] <=> Probenecid [periplasm] | several | - | - | -
PRONT_GLCtex: Prontosil Glucuronide diffusion extracellular to periplasm | Prontosil Glucuronide [extracellular space] <=> Prontosil Glucuronide [periplasm] | several | - | - | -
PRONT_GLCt2pp: Glucuronate transport in via proton symport Prontosil Glucuronide, periplasmatic | H+ [periplasm] + Prontosil Glucuronide [periplasm] => H+ [cytosol] + Prontosil Glucuronide [cytosol] | several | - | - | -
PRONTtepp: beta-glucuronidase reaction product export Prontosil, periplasmatic | Prontosil [cytosol] => Prontosil [periplasm] | several | - | - | -
PRONTtex: Prontosil diffusion extracellular to periplasm | Prontosil [extracellular space] <=> Prontosil [periplasm] | several | - | - | -
PROPL_GLCtex: Propranolol Glucuronide diffusion extracellular to periplasm | Propranolol Glucuronide [extracellular space] <=> Propranolol Glucuronide [periplasm] | several | - | - | -
PROPL_GLCt2pp: Glucuronate transport in via proton symport Propranolol Glucuronide, periplasmatic | H+ [periplasm] + Propranolol Glucuronide [periplasm] => H+ [cytosol] + Propranolol Glucuronide [cytosol] | several | - | - | -
PROPLtepp: beta-glucuronidase reaction product export Propranolol, periplasmatic | Propranolol [cytosol] => Propranolol [periplasm] | several | - | - | -
PROPLtex: Propranolol diffusion extracellular to periplasm | Propranolol [extracellular space] <=> Propranolol [periplasm] | several | - | - | -
PRO_Ltex: L-proline diffusion extracellular to periplasm | L-proline [extracellular space] <=> L-proline [periplasm] | several | - | - | -
PROPAT4tepp: Transport of Proline via Pat4, periplasmatic | L-proline [periplasm] <=> L-proline [cytosol] | several | - | - | -
PROabcpp: L-proline transport via ABC system, periplasmatic | ATP [cytosol] + H2O [cytosol] + L-proline [periplasm] => ADP [cytosol] + H+ [cytosol] + phosphate [cytosol] + L-proline [cytosol] | several | - | - | -
PROt2pp: L proline transport in via proton symport, periplasmatic | H+ [periplasm] + L-proline [periplasm] => H+ [cytosol] + L-proline [cytosol] | several | - | - | -
PROt4pp: Na+/Proline-L Symporter, periplasmatic | Sodium [periplasm] + L-proline [periplasm] => Sodium [cytosol] + L-proline [cytosol] | several | - | - | -
PRX_MII_GLCtex: Paroxetine Mii Glucuronide diffusion extracellular to periplasm | Paroxetine Mii Glucuronide [extracellular space] <=> Paroxetine Mii Glucuronide [periplasm] | several | - | - | -
PRX_MII_GLCt2pp: Glucuronate transport in via proton symport Paroxetine Mii Glucuronide, periplasmatic | H+ [periplasm] + Paroxetine Mii Glucuronide [periplasm] => H+ [cytosol] + Paroxetine Mii Glucuronide [cytosol] | several | - | - | -
PRX_MIItepp: beta-glucuronidase reaction product export Paroxetine Mii, periplasmatic | Paroxetine Mii [cytosol] => Paroxetine Mii [periplasm] | several | - | - | -
PRX_MIItex: Paroxetine Mii diffusion extracellular to periplasm | Paroxetine Mii [extracellular space] <=> Paroxetine Mii [periplasm] | several | - | - | -
PRX_MI_GLCtex: Paroxetine Mi Glucuronide diffusion extracellular to periplasm | Paroxetine Mi Glucuronide [extracellular space] <=> Paroxetine Mi Glucuronide [periplasm] | several | - | - | -
PRX_MI_GLCt2pp: Glucuronate transport in via proton symport Paroxetine Mi Glucuronide, periplasmatic | H+ [periplasm] + Paroxetine Mi Glucuronide [periplasm] => H+ [cytosol] + Paroxetine Mi Glucuronide [cytosol] | several | - | - | -
PRX_MItepp: beta-glucuronidase reaction product export Paroxetine Mi, periplasmatic | Paroxetine Mi [cytosol] => Paroxetine Mi [periplasm] | several | - | - | -
PRX_MItex: Paroxetine Mi diffusion extracellular to periplasm | Paroxetine Mi [extracellular space] <=> Paroxetine Mi [periplasm] | several | - | - | -
PTRCtex: Putrescine diffusion extracellular to periplasm | Putrescine [extracellular space] <=> Putrescine [periplasm] | several | - | - | -
PTRCabcpp: Putrescine-ABC transport, periplasmatic | ATP [cytosol] + H2O [cytosol] + Putrescine [periplasm] => ADP [cytosol] + H+ [cytosol] + phosphate [cytosol] + Putrescine [cytosol] | several | 3.6.3.31 | - | -
PTRCtex2pp: putrescine excretion (cytosol to extracellular), periplasmatic | Putrescine [cytosol] => Putrescine [periplasm] | several | - | - | -
PTVSTGLUCtex: pitavastatin-glucuronide diffusion extracellular to periplasm | pitavastatin-glucuronide [extracellular space] <=> pitavastatin-glucuronide [periplasm] | several | - | - | -
PTVSTGLUCt2pp: Glucuronate transport in via proton symport pitavastatin-glucuronide, periplasmatic | H+ [periplasm] + pitavastatin-glucuronide [periplasm] => H+ [cytosol] + pitavastatin-glucuronide [cytosol] | several | - | - | -
PTVSTtepp: beta-glucuronidase reaction product export pitavastatin, periplasmatic | pitavastatin [cytosol] => pitavastatin [periplasm] | several | - | - | -
PTVSTtex: pitavastatin diffusion extracellular to periplasm | pitavastatin [extracellular space] <=> pitavastatin [periplasm] | several | - | - | -
PVSGLUCtex: pravastatin glucuronide diffusion extracellular to periplasm | pravastatin glucuronide [extracellular space] <=> pravastatin glucuronide [periplasm] | several | - | - | -
PVSGLUCt2pp: Glucuronate transport in via proton symport pravastatin glucuronide, periplasmatic | H+ [periplasm] + pravastatin glucuronide [periplasm] => H+ [cytosol] + pravastatin glucuronide [cytosol] | several | - | - | -
PVStepp: beta-glucuronidase reaction product export pravastatin, periplasmatic | pravastatin [cytosol] => pravastatin [periplasm] | several | - | - | -
PVStex: pravastatin diffusion extracellular to periplasm | pravastatin [extracellular space] <=> pravastatin [periplasm] | several | - | - | -
PYDAMtex: Pyridoxamine diffusion extracellular to periplasm | Pyridoxamine [extracellular space] <=> Pyridoxamine [periplasm] | several | - | - | -
PYDAMabcpp: Pyridoxamine transport via ECF transporter, periplasmatic | ATP [cytosol] + H2O [cytosol] + Pyridoxamine [periplasm] => ADP [cytosol] + H+ [cytosol] + phosphate [cytosol] + Pyridoxamine [cytosol] | several | - | - | -
PYDXNtex: Pyridoxine diffusion extracellular to periplasm | Pyridoxine [extracellular space] <=> Pyridoxine [periplasm] | several | - | - | -
PYDXNabcpp: Pyridoxine transport via ECF transporter, periplasmatic | ATP [cytosol] + H2O [cytosol] + Pyridoxine [periplasm] => ADP [cytosol] + H+ [cytosol] + phosphate [cytosol] + Pyridoxine [cytosol] | several | - | - | -
PYDXtex: Pyridoxal diffusion extracellular to periplasm | Pyridoxal [extracellular space] <=> Pyridoxal [periplasm] | several | - | - | -
PYDXabcpp: Pyridoxal transport via ECF transporter, periplasmatic | ATP [cytosol] + H2O [cytosol] + Pyridoxal [periplasm] => ADP [cytosol] + H+ [cytosol] + phosphate [cytosol] + Pyridoxal [cytosol] | several | - | - | -
Q8tex: Ubiquinone-8 diffusion extracellular to periplasm | Ubiquinone-8 [extracellular space] <=> Ubiquinone-8 [periplasm] | several | - | - | -
R406_GLCtex: Lactam N-Glucuronide Of R406 diffusion extracellular to periplasm | Lactam N-Glucuronide Of R406 [extracellular space] <=> Lactam N-Glucuronide Of R406 [periplasm] | several | - | - | -
R406_GLCt2pp: Glucuronate transport in via proton symport Lactam N-Glucuronide Of R406, periplasmatic | H+ [periplasm] + Lactam N-Glucuronide Of R406 [periplasm] => H+ [cytosol] + Lactam N-Glucuronide Of R406 [cytosol] | several | - | - | -
R406tepp: beta-glucuronidase reaction product export R406, periplasmatic | R406 [cytosol] => R406 [periplasm] | several | - | - | -
R406tex: R406 diffusion extracellular to periplasm | R406 [extracellular space] <=> R406 [periplasm] | several | - | - | -
R529_GLCtex: Glucuronide R529 diffusion extracellular to periplasm | Glucuronide R529 [extracellular space] <=> Glucuronide R529 [periplasm] | several | - | - | -
R529_GLCt2pp: Glucuronate transport in via proton symport Glucuronide R529, periplasmatic | H+ [periplasm] + Glucuronide R529 [periplasm] => H+ [cytosol] + Glucuronide R529 [cytosol] | several | - | - | -
R529tepp: beta-glucuronidase reaction product export R529, periplasmatic | R529 [cytosol] => R529 [periplasm] | several | - | - | -
R529tex: R529 diffusion extracellular to periplasm | R529 [extracellular space] <=> R529 [periplasm] | several | - | - | -
R788tex: R788 (Fostamatinib) diffusion extracellular to periplasm | R788 (Fostamatinib) [extracellular space] <=> R788 (Fostamatinib) [periplasm] | several | - | - | -
REGFNB_GLCtex: regorafenib-N-?î?Ö-glucuronide diffusion extracellular to periplasm | regorafenib-N-ß-glucuronide [extracellular space] <=> regorafenib-N-ß-glucuronide [periplasm] | several | - | - | -
REGFNB_GLCt2pp: Glucuronate transport in via proton symport regorafenib-glucuronide, periplasmatic | H+ [periplasm] + regorafenib-N-ß-glucuronide [periplasm] => H+ [cytosol] + regorafenib-N-ß-glucuronide [cytosol] | several | - | - | -
REGFNBtepp: beta-glucuronidase reaction product export regorafenib, periplasmatic | Regorafenib [cytosol] => Regorafenib [periplasm] | several | - | - | -
REGFNBtex: Regorafenib diffusion extracellular to periplasm | Regorafenib [extracellular space] <=> Regorafenib [periplasm] | several | - | - | -
REP_GLCtex: Repaglinide Acyl-Beta-D-Glucuronide diffusion extracellular to periplasm | Repaglinide Acyl-Beta-D-Glucuronide [extracellular space] <=> Repaglinide Acyl-Beta-D-Glucuronide [periplasm] | several | - | - | -
REP_GLCt2pp: Glucuronate transport in via proton symport Repaglinide Acyl-Beta-D-Glucuronide, periplasmatic | H+ [periplasm] + Repaglinide Acyl-Beta-D-Glucuronide [periplasm] => H+ [cytosol] + Repaglinide Acyl-Beta-D-Glucuronide [cytosol] | several | - | - | -
REPtepp: beta-glucuronidase reaction product export Repaglinide, periplasmatic | Repaglinide [cytosol] => Repaglinide [periplasm] | several | - | - | -
REPtex: Repaglinide diffusion extracellular to periplasm | Repaglinide [extracellular space] <=> Repaglinide [periplasm] | several | - | - | -
RIBFLVtex: Riboflavin diffusion extracellular to periplasm | Riboflavin [extracellular space] <=> Riboflavin [periplasm] | several | - | - | -
RIBFLVt2rpp: riboflavin transport in via proton symport reversible, periplasmatic | H+ [periplasm] + Riboflavin [periplasm] <=> H+ [cytosol] + Riboflavin [cytosol] | several | - | - | -
RIB_Dtex: D-ribose diffusion extracellular to periplasm | D-ribose [extracellular space] <=> D-ribose [periplasm] | several | - | - | -
RIBabcpp: D-ribose transport via ABC system, periplasmatic | ATP [cytosol] + H2O [cytosol] + D-ribose [periplasm] => ADP [cytosol] + H+ [cytosol] + phosphate [cytosol] + D-ribose [cytosol] | several | 3.6.3.17 | - | -
RIBABCtepp: D-ribose transport out via ABC system, periplasmatic | ATP [cytosol] + H2O [cytosol] + D-ribose [cytosol] => ADP [cytosol] + H+ [cytosol] + phosphate [cytosol] + D-ribose [periplasm] | several | - | - | -
RPN_104557_CB_GLCtex: SKF 104557 Carbamyl Glucuronide diffusion extracellular to periplasm | SKF 104557 Carbamyl Glucuronide [extracellular space] <=> SKF 104557 Carbamyl Glucuronide [periplasm] | several | - | - | -
RPN_104557_CB_GLCt2pp: Glucuronate transport in via proton symport SKF 104557 Carbamyl Glucuronide, periplasmatic | H+ [periplasm] + SKF 104557 Carbamyl Glucuronide [periplasm] => H+ [cytosol] + SKF 104557 Carbamyl Glucuronide [cytosol] | several | - | - | -
RPN_104557tepp: beta-glucuronidase reaction product export SKF 104557  (N-Despropyl Ropinirole), periplasmatic | SKF 104557 (N-Despropyl Ropinirole) [cytosol] => SKF 104557 (N-Despropyl Ropinirole) [periplasm] | several | - | - | -
RPN_104557tex: SKF 104557  (N-Despropyl Ropinirole) diffusion extracellular to periplasm | SKF 104557 (N-Despropyl Ropinirole) [extracellular space] <=> SKF 104557 (N-Despropyl Ropinirole) [periplasm] | several | - | - | -
RPN_96990_GLCtex: SKF 96990 Glucuronide diffusion extracellular to periplasm | SKF 96990 Glucuronide [extracellular space] <=> SKF 96990 Glucuronide [periplasm] | several | - | - | -
RPN_96990_GLCt2pp: Glucuronate transport in via proton symport SKF 96990 Glucuronide, periplasmatic | H+ [periplasm] + SKF 96990 Glucuronide [periplasm] => H+ [cytosol] + SKF 96990 Glucuronide [cytosol] | several | - | - | -
RPN_96990tepp: beta-glucuronidase reaction product export SKF 96990, periplasmatic | SKF 96990 [cytosol] => SKF 96990 [periplasm] | several | - | - | -
RPN_96990tex: SKF 96990 diffusion extracellular to periplasm | SKF 96990 [extracellular space] <=> SKF 96990 [periplasm] | several | - | - | -
RPN_OH_GLCtex: SKF 89124 Glucuronide diffusion extracellular to periplasm | SKF 89124 Glucuronide [extracellular space] <=> SKF 89124 Glucuronide [periplasm] | several | - | - | -
RPN_OH_GLCt2pp: Glucuronate transport in via proton symport SKF 89124 Glucuronide, periplasmatic | H+ [periplasm] + SKF 89124 Glucuronide [periplasm] => H+ [cytosol] + SKF 89124 Glucuronide [cytosol] | several | - | - | -
RPN_OHtepp: beta-glucuronidase reaction product export Hydroxy Ropinirole, periplasmatic | Hydroxy Ropinirole [cytosol] => Hydroxy Ropinirole [periplasm] | several | - | - | -
RPN_OHtex: Hydroxy Ropinirole diffusion extracellular to periplasm | Hydroxy Ropinirole [extracellular space] <=> Hydroxy Ropinirole [periplasm] | several | - | - | -
RSVGLUCtex: rosuvastatin-glucuronide diffusion extracellular to periplasm | rosuvastatin-glucuronide [extracellular space] <=> rosuvastatin-glucuronide [periplasm] | several | - | - | -
RSVGLUCt2pp: Glucuronate transport in via proton symport rosuvastatin-glucuronide, periplasmatic | H+ [periplasm] + rosuvastatin-glucuronide [periplasm] => H+ [cytosol] + rosuvastatin-glucuronide [cytosol] | several | - | - | -
RSVtepp: beta-glucuronidase reaction product export rosuvastatin, periplasmatic | rosuvastatin [cytosol] => rosuvastatin [periplasm] | several | - | - | -
RSVtex: rosuvastatin diffusion extracellular to periplasm | rosuvastatin [extracellular space] <=> rosuvastatin [periplasm] | several | - | - | -
R_6OH_WARF_GLCtex: R-6-Hydroxywarfarin Glucuronate diffusion extracellular to periplasm | R-6-Hydroxywarfarin Glucuronate [extracellular space] <=> R-6-Hydroxywarfarin Glucuronate [periplasm] | several | - | - | -
R_6OH_WARF_GLCt2pp: Glucuronate transport in via proton symport R-6-Hydroxywarfarin Glucuronate, periplasmatic | R-6-Hydroxywarfarin Glucuronate [periplasm] + H+ [periplasm] => R-6-Hydroxywarfarin Glucuronate [cytosol] + H+ [cytosol] | several | - | - | -
R_6OH_WARFtepp: beta-glucuronidase reaction product export R-6-Hydroxywarfarin, periplasmatic | R-6-Hydroxywarfarin [cytosol] => R-6-Hydroxywarfarin [periplasm] | several | - | - | -
R_6OH_WARFtex: R-6-Hydroxywarfarin diffusion extracellular to periplasm | R-6-Hydroxywarfarin [extracellular space] <=> R-6-Hydroxywarfarin [periplasm] | several | - | - | -
R_7OH_WARF_GLCtex: R-7-Hydroxy Warfarin Glucuronate diffusion extracellular to periplasm | R-7-Hydroxy Warfarin Glucuronate [extracellular space] <=> R-7-Hydroxy Warfarin Glucuronate [periplasm] | several | - | - | -
R_7OH_WARF_GLCt2pp: Glucuronate transport in via proton symport R-7-Hydroxy Warfarin Glucuronate, periplasmatic | R-7-Hydroxy Warfarin Glucuronate [periplasm] + H+ [periplasm] => R-7-Hydroxy Warfarin Glucuronate [cytosol] + H+ [cytosol] | several | - | - | -
R_7OH_WARFtepp: beta-glucuronidase reaction product export R-7-Hydroxywarfarin, periplasmatic | R-7-Hydroxywarfarin [cytosol] => R-7-Hydroxywarfarin [periplasm] | several | - | - | -
R_7OH_WARFtex: R-7-Hydroxywarfarin diffusion extracellular to periplasm | R-7-Hydroxywarfarin [extracellular space] <=> R-7-Hydroxywarfarin [periplasm] | several | - | - | -
R_8OH_WARF_GLCtex: R-8-Hydroxywarfarin Glucuronate diffusion extracellular to periplasm | R-8-Hydroxywarfarin Glucuronate [extracellular space] <=> R-8-Hydroxywarfarin Glucuronate [periplasm] | several | - | - | -
R_8OH_WARF_GLCt2pp: Glucuronate transport in via proton symport R-8-Hydroxywarfarin Glucuronate, periplasmatic | R-8-Hydroxywarfarin Glucuronate [periplasm] + H+ [periplasm] => R-8-Hydroxywarfarin Glucuronate [cytosol] + H+ [cytosol] | several | - | - | -
R_8OH_WARFtepp: beta-glucuronidase reaction product export R-8-Hydroxywarfarin, periplasmatic | R-8-Hydroxywarfarin [cytosol] => R-8-Hydroxywarfarin [periplasm] | several | - | - | -
R_8OH_WARFtex: R-8-Hydroxywarfarin diffusion extracellular to periplasm | R-8-Hydroxywarfarin [extracellular space] <=> R-8-Hydroxywarfarin [periplasm] | several | - | - | -
SALCNtex: Salicin diffusion extracellular to periplasm | Salicin [extracellular space] <=> Salicin [periplasm] | several | - | - | -
SALCptspp: salicin transport via PEP:Pyr PTS, periplasmatic | Phosphoenolpyruvate [cytosol] + Salicin [periplasm] => Pyruvate [cytosol] + Salicin 6-phosphate [cytosol] | several | - | - | -
SBT_Dtex: D-glucitol diffusion extracellular to periplasm | D-glucitol [extracellular space] <=> D-glucitol [periplasm] | several | - | - | -
SBTptspp: D sorbitol transport via PEPPyr PTS, periplasmatic | Phosphoenolpyruvate [cytosol] + D-glucitol [periplasm] => Pyruvate [cytosol] + D-Sorbitol 6-phosphate [cytosol] | several | - | - | -
SB_611855tepp: beta-glucuronidase reaction product export Sb-611855 (Intermediate Of M3), periplasmatic | Sb-611855 (Intermediate Of M3) [cytosol] => Sb-611855 (Intermediate Of M3) [periplasm] | several | - | - | -
SB_611855tex: Sb-611855 (Intermediate Of M3) diffusion extracellular to periplasm | Sb-611855 (Intermediate Of M3) [extracellular space] <=> Sb-611855 (Intermediate Of M3) [periplasm] | several | - | - | -
SB_Ytepp: beta-glucuronidase reaction product export Sb_Y (Intermediate Of M4), periplasmatic | Sb_Y (Intermediate Of M4) [cytosol] => Sb_Y (Intermediate Of M4) [periplasm] | several | - | - | -